4-sulfocatechol degradation in an organism or community that the file does not name
Subsystem of bsubtilis (hollowjellyfish0405/GEM-Analysis-gapseq-AlphaGEM-Zebrafish), a genome-scale metabolic model of an organism or community that the file does not name. It holds 3 reactions and 9 genes.

1. 3-oxoadipate:NAD+ oxidoreductase, EC 1.3.1.32
   H+ + NADH + Maleylacetate => NAD + 3-Oxoadipate  (cytosol)
   Genes: sp_O06478_O06478 or sp_O34660_O34660 or sp_P39634_P39634 or sp_P42236_P42236 or sp_P42412_P42412 or sp_P71016_P71016 or sp_P94358_P94358 or sp_P94391_P94391 or sp_P94428_P94428

2. 3-oxoadipate:NADP+ oxidoreductase, EC 1.3.1.32
   H+ + NADPH + Maleylacetate => NADP + 3-Oxoadipate  (cytosol)
   Genes: sp_O06478_O06478 or sp_O34660_O34660 or sp_P39634_P39634 or sp_P42236_P42236 or sp_P42412_P42412 or sp_P71016_P71016 or sp_P94358_P94358 or sp_P94391_P94391 or sp_P94428_P94428

3. maleylacetate reductase, EC 1.3.1.32
   H+ + NADH + 5-Methylmaleylacetate => NAD + 2-Methyl-3-oxoadipate  (cytosol)
   Genes: sp_O06478_O06478 or sp_O34660_O34660 or sp_P39634_P39634 or sp_P42236_P42236 or sp_P42412_P42412 or sp_P71016_P71016 or sp_P94358_P94358 or sp_P94391_P94391 or sp_P94428_P94428

Genes: sp_O06478_O06478, sp_O34660_O34660, sp_P39634_P39634, sp_P42236_P42236, sp_P42412_P42412, sp_P71016_P71016, sp_P94358_P94358, sp_P94391_P94391, sp_P94428_P94428